coenzyme A biosynthesis III (archaea) in Ectocarpus
Subsystem of phaeogem Ectocarpus sp6 SP, a genome-scale metabolic model of Ectocarpus. It holds 3 reactions and 9 genes.

- (R)-4'-phosphopantothenate + L-cysteine + CTP → (R)-4'-phosphopantothenoyl-L-cysteine + diphosphate + CMP + H+ in the cytosol. phosphopantothenate--cysteine ligase, encoded by Ecto_sp6_S_contig63_15187_1.
- H+ + (R)-4'-phosphopantothenoyl-L-cysteine → 4'-phosphopantetheine + CO2 in the cytosol. N-[(R)-4'-Phosphopantothenoyl]-L-cysteine carboxy-lyase, encoded by (Ecto_sp6_S_contig140_3698_1) or (Ecto_sp6_S_contig11_1430_1) or (Ecto_sp6_S_contig85_17683_1) or (Ecto_sp6_S_contig38_10932_1) or (Ecto_sp6_S_contig54_14030_1).
- H+ + 4'-phosphopantetheine + ATP → 3'-dephospho-CoA + diphosphate in the cytosol. ATP:pantetheine-4'-phosphate adenylyltransferase, encoded by (Ecto_sp6_S_contig26_8019_1) or (Ecto_sp6_S_contig20_6174_1) or (Ecto_sp6_S_contig22_6803_1).